Exchange and demand reactions in an organism or community that the file does not name
Subsystem of Hyphomicrobium (asaldivar93/cobra), a genome-scale metabolic model of an organism or community that the file does not name. It holds 111 reactions.

Boundary reactions, periplasm, both ways: H2O; CPD-17931.
Boundary reactions, cytosol, both ways: H2O; Acyl carrier protein; 5 Methyltetrahydropteroyltri L glutamate; Tetrahydropteroyltri L glutamate; Guanine34-in-tRNAs; S-Adenosyl-4-methylthio-2-oxobutanoate; Hpr-pi-phospho-L-histidines; Unsulfurated-Sulfur-Acceptors; a; LysW-C-Terminal-L-Glutamate; Cysteine-Desulfurase-L-cysteine; D-alanine-carrier-protein; Oxidized thioredoxin; Sulfur-Carrier-Proteins-ThiI; Thi-S; Fe4S4(+); (S)-2-Hydroxyglutarate.
Boundary reactions, periplasm, leaves the system: Sodium; Acyl carrier protein; Di trans poly cis Undecaprenyl diphosphate.
Boundary reactions, cytosol, leaves the system: Thymidine 5'-(trihydrogen diphosphate), P'-(6-deoxy-beta-L-mannopyranosyl) ester; Formamide; entidad molecular; 2-Acetamido-2-deoxy-D-glucose; 2,4,5,6-pyrimidinetetrol; Ethanolamine; Alcohol; (2R)-(-)-2-hydroxypropylamine; Inorganic triphosphate; Cysteine-Desulfurase-L-cysteine; Glycolaldehyde; Fe4S4(2+); Hydrogen peroxide; Hpr-Histidine; Diphosphate; Phosphate; Nicotinamide adenine dinucleotide; Nicotinamide adenine dinucleotide phosphate; Inosine.
Boundary reactions, extracellular, leaves the system: L-ALPHA-ALANINE; ARG; ASN; L-ASPARTATE; CYS; GLT; GLN; HIS; GLY; ILE; LEU; LYS; PHE; PRO; SER; THR; TRP; TYR; VAL; RIBOSE-5P; FRUCTOSE-16-DIPHOSPHATE; FRUCTOSE-6P; GAP; CPD-2961; 2-KETO-3-DEOXY-6-P-GLUCONATE; G3P; PHOSPHO-ENOL-PYRUVATE; PYRUVATE; ACETYL-COA; SUC; MAL; FUM; CIT; GLYCERATE; PPI; THIAMINE-PYROPHOSPHATE; RIBOFLAVIN; ADENOSYLCOBALAMIN; Ubiquinols; CO-A; FMN; 10-FORMYL-THF; FAD; GLUTATHIONE; 2-OCTAPRENYLPHENOL; METHYLENE-THF; PYRIDOXAL_PHOSPHATE; S-ADENOSYLMETHIONINE; THF; Menaquinols; PROTOHEME; GDP-MANNOSE; Glycogens; SUCROSE; NITROGEN-MOLECULE; HYDROGEN-MOLECULE; ETOH; PROPIONATE; PROPANE-1-2-DIOL; CPD-10353; BUTANEDIOL; BUTANOL; ACETONE; FORMATE; CARBON-DIOXIDE; ACET; BUTYRIC_ACID; CARBON-MONOXIDE; PUTRESCINE; Poly-Hydroxybutyrate.